One subsystem of Path2Models BMID000000142539, a genome-scale metabolic model of Wolbachia endosymbiont of Onchocerca ochengi: 15 reactions and 10 genes.
The model assigns no subsystems; reactions are grouped by the KEGG pathway of their KEGG reaction, so a group may be only a fragment of its pathway. Arrows are two-way because the pipeline did not curate directions.

- H2O + L-glutamine zwitterion + 5-phosphoribosyl diphosphate <-> diphosphate(3-) + 5-phosphonato-D-ribosylaminium(1-) + L-glutamate in the intracellular. 5-phosphoribosylamine:diphosphate phospho-alpha-D-ribosyltransferase (glutamate-amidating) (EC 2.4.2.14), encoded by wOo_07380.
- H2O + 2 ATP + L-glutamine zwitterion + bicarbonate <-> 2 H(+) + carbamoyl phosphate(2-) + 2 ADP + L-glutamate + phosphate in the intracellular. hydrogen-carbonate:L-glutamine amido-ligase (ADP-forming, carbamate-phosphorylating) (EC 6.3.5.5), encoded by wOo_09990 or wOo_10540.
- H(+) + N-carbamoyl-L-aspartate(2-) + phosphate <-> carbamoyl phosphate(2-) + L-aspartate(1-) in the intracellular. carbamoyl-phosphate:L-aspartate carbamoyltransferase (EC 2.1.3.2), encoded by wOo_04050.
- H(+) + IMP(2-) + L-aspartate(1-) + GTP <-> 2 H(+) + GDP(2-) + N(6)-(1,2-dicarboxylatoethyl)-AMP(4-) + phosphate in the intracellular. IMP:L-aspartate ligase (GDP-forming) (EC 6.3.4.4), encoded by wOo_09640.
- AMP + fumarate(2-) <-> N(6)-(1,2-dicarboxylatoethyl)-AMP(4-) in the intracellular. N6-(1,2-dicarboxyethyl)AMP AMP-lyase (fumarate-forming) (EC 4.3.2.2), encoded by wOo_09130.
- oxaloacetate + L-glutamate <-> 2-oxoglutarate + L-aspartate(1-) in the intracellular. L-Aspartate:2-oxoglutarate aminotransferase (EC 2.6.1.1), encoded by wOo_04400.
- H2O + NAD(+) + L-glutamate <-> H(+) + NADH(2-) + NH4(+) + 2-oxoglutarate in the intracellular. L-glutamate:NAD+ oxidoreductase (deaminating) (EC 1.4.1.2, 1.4.1.3, 1.4.1.4), encoded by wOo_06980 or wOo_04400.
- H(+) + NADH(2-) + 2-oxoglutarate + L-glutamine zwitterion <-> NAD(+) + 2 L-glutamate in the intracellular. L-glutamate:NAD+ oxidoreductase (transaminating) (EC 1.4.1.14), encoded by wOo_04400 or wOo_06980.
- H(+) + L-glutamine zwitterion + ADP + phosphate <-> NH4(+) + ATP + L-glutamate in the intracellular. L-Glutamate:ammonia ligase (ADP-forming) (EC 6.3.1.2), encoded by wOo_09620.
- 2 H2O + (S)-1-pyrroline-5-carboxylate + NAD(+) <-> H(+) + NADH(2-) + L-glutamate in the intracellular. (S)-1-pyrroline-5-carboxylate:NAD+ oxidoreductase (EC 1.5.1.-, 1.5.1.12), encoded by wOo_08290.
- 2 H2O + (S)-1-pyrroline-5-carboxylate + NADP(+) <-> H(+) + NADPH + L-glutamate in the intracellular. (S)-1-pyrroline-5-carboxylate:NADP+ oxidoreductase (EC 1.5.1.12), encoded by wOo_08290.
- H2O + L-glutamine zwitterion <-> NH4(+) + L-glutamate in the intracellular. L-Glutamine amidohydrolase (EC 1.4.1.13, 1.4.7.1, 3.5.1.2, 3.5.1.38, 4.3.3.6, 6.3.5.4, 6.3.5.5), encoded by wOo_09620.
- H(+) + 2-oxoglutarate + L-glutamine zwitterion + NADPH <-> NADP(+) + 2 L-glutamate in the intracellular. L-Glutamate:NADP+ oxidoreductase (transaminating) (EC 1.4.1.13), encoded by wOo_04400 or wOo_06980.
- H2O + NADP(+) + L-glutamate <-> H(+) + NH4(+) + 2-oxoglutarate + NADPH in the intracellular. L-Glutamate:NADP+ oxidoreductase (deaminating) (EC 1.4.1.13, 1.4.1.2, 1.4.1.3, 1.4.1.4), encoded by wOo_04400 or wOo_06980.
- pyruvate + L-glutamate <-> 2-oxoglutarate + L-alanine zwitterion in the intracellular. L-Alanine:2-oxoglutarate aminotransferase (EC 2.6.1.2), encoded by wOo_04400.

Subsystem: Alanine, aspartate and glutamate metabolism